Methane metabolism in an organism or community that the file does not name
Subsystem of AAA028A23 (celawson87/reverseEcology), a genome-scale metabolic model of an organism or community that the file does not name. It holds 3 reactions and 3 genes.
The model file names no subsystems; reactions are grouped by the subsystem or pathway that their identifiers have in BiGG, VMH, KEGG or MetaCyc, so a group may be only a fragment of its pathway.

- D-fructose-1,6-bisphosphate <=> Glycerone-phosphate + Glyceraldehyde3-phosphate in the cytosol. D-Fructose-1,6-bisphosphate D-glyceraldehyde-3-phosphate-lyase (EC 4.1.2.13), encoded by AAA028A23_CDS_837.
- ATP + D-fructose-6-phosphate <=> ADP + D-fructose-1,6-bisphosphate in the cytosol. ATP:D-fructose-6-phosphate 1-phosphotransferase (EC 2.7.1.11), encoded by AAA028A23_CDS_572.
- H2O + D-fructose-1,6-bisphosphate => Phosphate + H+ + D-fructose-6-phosphate in the cytosol. D-Fructose-1,6-bisphosphate 1-phosphohydrolase (EC 3.1.3.11), encoded by AAA028A23_CDS_339.

Genes: AAA028A23_CDS_837, AAA028A23_CDS_572, AAA028A23_CDS_339